RNA degradation - Aquimarina sp. TRL1
KEGG pathway aqr03018
Organism: Aquimarina sp. TRL1 (Prokaryotes > Bacteria > Bacteroidota > Aquimarina)
The steps and any description are KEGG's general ones. This genome's genes are matched to them by orthology.
Only part of this genome's gene assignments is listed here.
Class: Genetic Information Processing > Folding, sorting and degradation

## Genes
pfkA (HN014_19490): 6-phosphofructokinase 1 [K00850; EC 2.7.1.11]
pfkA (HN014_21500): 6-phosphofructokinase 1 [K00850; EC 2.7.1.11]
ppk1 (HN014_16960): polyphosphate kinase [K00937; EC 2.7.4.1]
eno (HN014_01905): enolase 1/2/3 [K01689; EC 4.2.1.11]
rho (HN014_01855): transcription termination factor Rho [K03628]
recQ (HN014_18580): DNA helicase RecQ [K03654; EC 5.6.2.4]
dnaK (HN014_20795): molecular chaperone DnaK [K04043]
groL (HN014_04725): chaperonin GroEL [K04077; EC 5.6.1.7]
rnr (HN014_07050): ribonuclease R [K12573; EC 3.1.13.1]
rny (HN014_20510): ribonucrease Y [K18682; EC 3.1.-.-]
